AGORA2 Bacillus cereus HuA2 9: Methionine and cysteine metabolism
Organism: Bacillus cereus HuA2 9
40 reactions and 77 genes.

1. 2-Hydroxy-3-keto-5-methylthiopentenyl-1-phosphate isomerase, EC 5.3.2.5
   2-Hydroxy-3-keto-5-methylthiopentenyl-1-phosphate → 2,3-diketo-5-methylthio-1-phosphopentane  (cytosol)
   Genes: IG9_RS08185 or WP_002066961.1

2. Acireductone Synthase (Homo Sapiens)
   2,3-diketo-5-methylthio-1-phosphopentane + H2O → 1,2-Dihydroxy-5-(Methylthio)Pent-1-En-3-One + H+ + phosphate  (cytosol)
   Genes: WP_002111579.1 or IG9_RS08190

3. Acireductone Dixoygenase 1 (Homo Sapiens)
   1,2-Dihydroxy-5-(Methylthio)Pent-1-En-3-One + O2 → 2-keto-4-methylthiobutyrate + Formate + H+  (cytosol)
   Genes: IG9_RS08200

4. 2-keto-4-methylthiobutyrate transamination, EC 2.6.1.5, 2.6.1.57
   2-keto-4-methylthiobutyrate + L-glutamate → 2-Oxoglutarate + L-methionine  (cytosol)
   Genes: IG9_RS08180

5. Methionine Adenosyltransferase, EC 2.5.1.6
   ATP + H2O + L-methionine → S-Adenosyl-L-methionine + phosphate + Diphosphate  (cytosol)
   Genes: IG9_RS11735

6. Methyltransferase, EC 2.1.1.-
   5 Methyltetrahydropteroyltri L glutamate + S-Adenosyl-L-homocysteine + H+ ⇌ S-Adenosyl-L-methionine + Tetrahydropteroyltri L glutamate  (cytosol)
   Genes: IG9_RS08015 or WP_016092250.1

7. S-Adenosyl-L-methionine DNA cytosine-5--methyltransferase
   S-Adenosyl-L-methionine + DNA cytosine → S-Adenosyl-L-homocysteine + DNA 5-methylcytosine + H+  (cytosol)
   Genes: IG9_RS09845

8. Adenosylhomocysteinase, EC 3.3.1.1
   S-Adenosyl-L-homocysteine + H2O ⇌ Adenosine + L-homocysteine  (cytosol)
   Genes: WP_016093464.1 or IG9_RS02170 or IG9_RS16790 or WP_016092948.1 or WP_002136203.1 or IG9_RS09295 or WP_016093017.1 or WP_016091630.1 or IG9_RS02175 or WP_002130738.1 or IG9_RS22775

9. O-Acetyl-L-homoserine acetate-lyase, EC 2.5.1.49
   O-Acetyl-L-homoserine + Reduced thioredoxin + thiosulfate(2-) ⇌ Acetate + H+ + L-homocysteine + Sulfite + Oxidized thioredoxin  (cytosol)
   Genes: IG9_RS25365 or IG9_RS09285

10. cysteine synthase (Thiosulfate), EC 2.5.1.47
   O-Acetyl-L-serine + Reduced thioredoxin + thiosulfate(2-) ⇌ Acetate + L-cysteine + H+ + Sulfite + Oxidized thioredoxin  (cytosol)
   Genes: WP_002129198.1 or IG9_RS15735 or IG9_RS26170

11. Cysteine Desulfhydrase, EC 4.4.1.1
   L-cysteine + H2O → Hydrogen sulfide + Ammonium + Pyruvate  (cytosol)
   Genes: IG9_RS09830 or (IG9_RS22975 or WP_016092318.1 or WP_016092351.1 or IG9_RS09290)

12. O-acetylhomoserine (thiol)-lyase, EC 2.5.1.49
   O-Acetyl-L-homoserine + Hydrogen sulfide → Acetate + H+ + L-homocysteine  (cytosol)
   Genes: 1053204.3.5196.peg

13. Cystathionine Beta-Synthase, EC 4.2.1.22
   L-homocysteine + L-serine → L-cystathionine + H2O  (cytosol)
   Genes: 1053204.3.2037_8.peg or 1053204.3.3209_5.peg or 1053204.3.5351_5.peg

14. Cystathionine G-Lyase, EC 4.4.1.1
   L-cystathionine + H2O → 2-Oxobutanoate + L-cysteine + Ammonium  (cytosol)
   Genes: IG9_RS09830

15. O-Acetyl-L-homoserine succinate-lyase (adding cysteine), EC 2.5.1.48
   O-Acetyl-L-homoserine + L-cysteine → Acetate + L-cystathionine + H+  (cytosol)
   Genes: 1053204.3.1919.peg

16. cystathionine b-lyase, EC 4.4.1.8
   L-cystathionine + H2O → L-homocysteine + Ammonium + Pyruvate  (cytosol)
   Genes: 1053204.3.1920_18.peg

17. homocysteine S-methyltransferase, EC 2.1.1.10
   S-Adenosyl-L-methionine + L-homocysteine → S-Adenosyl-L-homocysteine + H+ + L-methionine  (cytosol)
   Genes: 1053204.3.2582.peg

18. S-adenosylhomocysteine nucleosidase reversible, EC 3.2.2.9
   S-Adenosyl-L-homocysteine + H2O ⇌ Adenine + S-Ribosyl-L-homocysteine  (cytosol)
   Genes: (IG9_RS09840 or IG9_RS01645 or IG9_RS00180 or IG9_RS01640 or IG9_RS03560) and (IG9_RS09840 or IG9_RS01645 or IG9_RS03560 or IG9_RS01640 or IG9_RS00180)

19. S-ribosylhomocysteine cleavage enzyme, EC 4.4.1.21
   S-Ribosyl-L-homocysteine → 4,5-dihydroxy-2,3-pentanedione + L-homocysteine  (cytosol)
   Genes: WP_001141371.1 or IG9_RS11895

20. Homocysteine Methyltransferase, EC 2.1.1.10
   L-homocysteine + S-Methyl-L-methionine → H+ + 2 L-methionine  (cytosol)
   Genes: IG9_RS12670 or WP_016092566.1

21. methionine g lyase, EC 4.4.1.11
   H2O + L-methionine → 2-Oxobutanoate + Methanethiol + Ammonium  (cytosol)
   Genes: WP_002066210.1

22. L-methionine methanethiol-lyase
   L-methionine ⇌ 2-Aminobut-2-enoate + Methanethiol  (cytosol)
   Genes: WP_002066210.1

23. L-methionine-S-oxide reductase, reversible, EC 1.8.4.13, 1.8.4.14
   L-Methionine Sulfoxide + Reduced thioredoxin ⇌ H2O + L-methionine + Oxidized thioredoxin  (cytosol)
   Genes: IG9_RS25520 or IG9_RS15680

24. Methionine Synthase, EC 2.1.1.13
   5-Methyltetrahydrofolate + L-homocysteine → H+ + L-methionine + 5,6,7,8-Tetrahydrofolate  (cytosol)
   Genes: 1053204.3.1917.peg

25. 5 methyltetrahydropteroyltriglutamate homocysteine S methyltransferase, EC 2.1.1.14
   5 Methyltetrahydropteroyltri L glutamate + L-homocysteine → L-methionine + Tetrahydropteroyltri L glutamate  (cytosol)
   Genes: 1053204.3.1655_18.peg

26. S-adenosyl-L-methionine:(S)-corytuberine N-methyltransferase
   S-Adenosyl-L-methionine + (S)-Corytuberine ⇌ S-Adenosyl-L-homocysteine + Magnoflorine  (cytosol)
   Genes: WP_016093068.1 or IG9_RS18675

27. 3-sulfolactate bisulfite-lyase
   3-Sulfolactate ⇌ H+ + Pyruvate + Sulfite  (cytosol)
   Genes: WP_016091635.1 or IG9_RS02960 or IG9_RS24425 or WP_016091726.1 or WP_016092726.1 or IG9_RS02395 or IG9_RS20470

28. 3-Mercaptopyruvate:Cyanide Sulfurtransferase, EC 2.8.1.2
   3-mercaptopyruvate + Sulfite → Pyruvate + thiosulfate(2-)  (cytosol)
   Genes: WP_002014986.1 or IG9_RS08585

29. O-succinylhomoserine lyase reversible, EC 4.2.99.9
   L-cysteine + O-Succinyl-L-homoserine ⇌ L-cystathionine + H+ + Succinate  (cytosol)
   Genes: IG9_RS09285 or WP_002067146.1

30. cysteine synthase, EC 2.5.1.47
   O-Acetyl-L-serine + Hydrogen sulfide → Acetate + L-cysteine + H+  (cytosol)
   Genes: 1053204.3.2037_8.peg or 1053204.3.3209_5.peg or 1053204.3.5351_5.peg

31. O-succinylhomoserine lyase (H2S), irreversible, EC 4.2.99.9
   Hydrogen sulfide + O-Succinyl-L-homoserine → H+ + L-homocysteine + Succinate  (cytosol)
   Genes: IG9_RS25365

32. S-adenosyl-L-methionine:S-adenosyl-L-methionine 3-amino-3-carboxypropyltransferase
   3 S-Adenosyl-L-methionine ⇌ 3 5-Methylthioadenosine + 4 H+ + Nicotianamine  (cytosol)
   Genes: IG9_RS26170 or IG9_RS15735 or WP_002129198.1

33. homoserine O-trans-acetylase, EC 2.3.1.31
   Acetyl-CoA + L-homoserine ⇌ O-Acetyl-L-homoserine + CoA  (cytosol)
   Genes: 1053204.3.2388.peg

34. homoserine O-succinyltransferase, EC 2.3.1.46
   L-homoserine + Succinyl-CoA → CoA + O-Succinyl-L-homoserine  (cytosol)
   Genes: 1053204.3.5195.peg

35. O-succinylhomoserine lyase (elimination)
   H2O + O-Succinyl-L-homoserine → 2-Oxobutanoate + H+ + Ammonium + Succinate  (cytosol)
   Genes: WP_002067146.1 or IG9_RS09285

36. 3-Mercaptolactate:NAD+ Oxidoreductase, EC 1.1.1.27
   3-Mercaptolactate + NAD+ ⇌ H+ + 3-mercaptopyruvate + NADH  (cytosol)
   Genes: WP_016092805.1 or IG9_RS15335 or WP_002089250.1 or IG9_RS12275

37. 3-Mercaptopyruvate Sulfurtransferase, EC 2.8.1.2
   hydrogen cyanide + 3-mercaptopyruvate → H+ + Pyruvate + thiocyanate  (cytosol)
   Genes: WP_002014986.1 or IG9_RS08585

38. RE3009C
   Phosphoadenosine phosphosulfate + Reduced thioredoxin → 2 H+ + adenosine 3,5-bismonophosphate(4-) + Sulfite + Oxidized thioredoxin  (cytosol)
   Genes: IG9_RS17620 and IG9_RS17620

39. Serine acetyltransferase (EC 2.3.1.30)
   Acetyl-CoA + L-serine → O-Acetyl-L-serine + CoA  (cytosol)
   Genes: 1053204.3.1633_3.peg or 1053204.3.5846_1.peg

40. L-Serine Ammonia-Lyase Ec:4.3.1.17
   L-serine → Ammonium + Pyruvate  (cytosol)
   Genes: (IG9_RS08695 or IG9_RS04130) and (IG9_RS08700 or IG9_RS04135)